Nitrogen metabolism in Saccharomyces cerevisiae S288C
Subsystem of The Consensus Genome-Scale Metabolic Model of Yeast (hongzhonglu/digital_cell_course), a genome-scale metabolic model of Saccharomyces cerevisiae S288C. It holds 5 reactions and 1 gene.

1. bicarbonate formation
   CO2 + H2O <-> bicarbonate + H+  (mitochondrion)
   KEGG R00132; MetaNetX MNXR100482

2. bicarbonate formation
   CO2 + H2O <-> bicarbonate + H+  (nucleus)
   KEGG R00132; MetaNetX MNXR100482

3. bicarbonate formation
   CO2 + H2O <-> bicarbonate + H+  (extracellular)
   KEGG R00132; MetaNetX MNXR100482

4. nitric oxide, NADH2:oxygen oxidoreductase, EC 1.14.12.17
   NADH + 2 oxygen + 2 nitric oxide -> H+ + NAD + 2 nitrate  (cytoplasm)
   Genes: YHB1
   KEGG R05724; MetaNetX MNXR101996
   Note: added after new annotation (PR #142) | MetaNetX ID curated (PR #220) | KEGG ID curated (PR #220)

5. nitric oxide, NADPH2:oxygen oxidoreductase, EC 1.14.12.17
   NADPH + 2 oxygen + 2 nitric oxide -> H+ + NADP(+) + 2 nitrate  (cytoplasm)
   Genes: YHB1
   KEGG R05725; MetaNetX MNXR101997
   Note: added after new annotation (PR #142)